A KEGG organism pathway
Organism: Frankia casuarinae (Prokaryotes > Bacteria > Actinomycetota > Frankia)
Derived from the reference map by orthology, which does not show that the pathway is active here.

[Reactions]
- Catechol => 2-Hydroxymuconate semialdehyde. Catechol + Oxygen <=> 2-Hydroxymuconate semialdehyde (R00816, EC 1.13.11.2). Catalysed by catechol 2,3-dioxygenase: Francci3_0805.
- 4-Methylcatechol => 2-Hydroxy-5-methyl-cis,cis-muconic semialdehyde. 4-Methylcatechol + Oxygen <=> 2-Hydroxy-5-methyl-cis,cis-muconic semialdehyde (R05295, EC 1.13.11.2). Catalysed by catechol 2,3-dioxygenase: Francci3_0805.
- trans-Cinnamate => cis-3-(3-Carboxyethenyl)-3,5-cyclohexadiene-1,2-diol. trans-Cinnamate + Oxygen + NADH + H+ <=> cis-3-(3-Carboxyethenyl)-3,5-cyclohexadiene-1,2-diol + NAD+ (R06783, EC 1.14.12.19). Catalysed by 3-phenylpropionate/trans-cinnamate dioxygenase ferredoxin reductase component: Francci3_3074; 3-phenylpropionate/trans-cinnamate dioxygenase ferredoxin component: Francci3_1662.
- Toluene => Benzyl alcohol. Benzyl alcohol + 2 Oxidized ferredoxin + H2O <=> Toluene + Oxygen + 2 Reduced ferredoxin + 2 H+ (R02550, EC 1.14.13.-). Catalysed by toluene monooxygenase system protein A: Francci3_0211; toluene monooxygenase system protein B: Francci3_0212; toluene monooxygenase system ferredoxin subunit: Francci3_0213; toluene monooxygenase system protein D: Francci3_0214; toluene monooxygenase system protein E: Francci3_0215.
- 3-Carboxy-cis,cis-muconate => 2-Carboxy-2,5-dihydro-5-oxofuran-2-acetate. 2-Carboxy-2,5-dihydro-5-oxofuran-2-acetate <=> 3-Carboxy-cis,cis-muconate (R03307, EC 5.5.1.2). Catalysed by 3-carboxy-cis,cis-muconate cycloisomerase: Francci3_0150.
- 2,3-Dihydroxytoluene => 2-Hydroxy-6-keto-2,4-heptadienoate. 2,3-Dihydroxytoluene + Oxygen <=> 2-Hydroxy-6-keto-2,4-heptadienoate (R04089, EC 1.13.11.2). Catalysed by catechol 2,3-dioxygenase: Francci3_0805.
- Toluene => 3-Cresol. Toluene + Oxygen + NADPH + H+ <=> 3-Cresol + NADP+ + H2O (R03562, EC 1.14.13.-). Catalysed by toluene monooxygenase system protein A: Francci3_0211; toluene monooxygenase system protein B: Francci3_0212; toluene monooxygenase system ferredoxin subunit: Francci3_0213; toluene monooxygenase system protein D: Francci3_0214; toluene monooxygenase system protein E: Francci3_0215.
- Toluene => 4-Cresol. Toluene + NADH + H+ + Oxygen <=> 4-Cresol + NAD+ + H2O (R05666, EC 1.14.13.236). Catalysed by toluene monooxygenase system protein A: Francci3_0211; toluene monooxygenase system protein B: Francci3_0212; toluene monooxygenase system ferredoxin subunit: Francci3_0213; toluene monooxygenase system protein D: Francci3_0214; toluene monooxygenase system protein E: Francci3_0215.
- Phenol => 4-Hydroxybenzoate. 4-Hydroxybenzoate <=> Phenol + CO2 (R01238, EC 4.1.1.61). Catalysed by flavin prenyltransferase: Francci3_0517.
- epsilon-Caprolactone => 6-Hydroxyhexanoic acid. epsilon-Caprolactone + H2O <=> 6-Hydroxyhexanoic acid (R03751, EC 3.1.1.83). Catalysed by epsilon-lactone hydrolase: Francci3_2567.
- 4-Hydroxyphenylacetate => 3,4-Dihydroxyphenylacetate. 4-Hydroxyphenylacetate + Oxygen + NADH + H+ <=> 3,4-Dihydroxyphenylacetate + NAD+ + H2O (R02698, EC 1.14.14.9). Catalysed by 4-hydroxyphenylacetate 3-monooxygenase: Francci3_2770.
- 3-Vinylcatechol => 2-Hydroxy-6-oxoocta-2,4,7-trienoate. 3-Vinylcatechol + Oxygen <=> 2-Hydroxy-6-oxoocta-2,4,7-trienoate (R05404, EC 1.13.11.2). Catalysed by catechol 2,3-dioxygenase: Francci3_0805.
- (4R,7R)-4-Isopropenyl-7-methyl-2-oxo-oxepanone => (3R)-6-Hydroxy-3-isopropenyl-heptanoate. (4R,7R)-4-Isopropenyl-7-methyl-2-oxo-oxepanone + H2O <=> (3R)-6-Hydroxy-3-isopropenyl-heptanoate (R06390, EC 3.1.1.83). Catalysed by epsilon-lactone hydrolase: Francci3_2567.
- Phenylpropanoate => cis-3-(Carboxy-ethyl)-3,5-cyclo-hexadiene-1,2-diol. Phenylpropanoate + Oxygen + NADH + H+ <=> cis-3-(Carboxy-ethyl)-3,5-cyclo-hexadiene-1,2-diol + NAD+ (R06782, EC 1.14.12.19). Catalysed by 3-phenylpropionate/trans-cinnamate dioxygenase ferredoxin reductase component: Francci3_3074; 3-phenylpropionate/trans-cinnamate dioxygenase ferredoxin component: Francci3_1662.
- 1-Hydroxymethylnaphthalene => 1-Naphthaldehyde. 1-Hydroxymethylnaphthalene + NAD+ <=> 1-Naphthaldehyde + NADH + H+ (R06917, EC 1.1.1.1). Catalysed by alcohol dehydrogenase, propanol-preferring: Francci3_0264, Francci3_2945.
- (2-Naphthyl)methanol => 2-Naphthaldehyde. (2-Naphthyl)methanol + NAD+ <=> 2-Naphthaldehyde + NADH + H+ (R06927, EC 1.1.1.1). Catalysed by alcohol dehydrogenase, propanol-preferring: Francci3_0264, Francci3_2945.

The pathway described above: Degradation of aromatic compounds - Frankia casuarinae
KEGG pathway fra01220
Class: Pathway map
